One subsystem of The Consensus Genome-Scale Metabolic Model of Yeast (hongzhonglu/digital_cell_course), a genome-scale metabolic model of Saccharomyces cerevisiae S288C: 5 reactions and 1 gene.

- H2O + oxygen + pyridoxamine 5'-phosphate => ammonium + hydrogen peroxide + pyridoxal 5'-phosphate in the cytoplasm. pyridoxamine 5'-phosphate oxidase (EC 1.4.3.5), encoded by PDX3 [YBR035C]. KEGG R00277; MetaNetX MNXR103355.
- oxygen + pyridoxine 5'-phosphate => hydrogen peroxide + pyridoxal 5'-phosphate in the cytoplasm. pyridoxine 5'-phosphate oxidase (EC 1.4.3.5), encoded by PDX3 [YBR035C]. KEGG R00278; MetaNetX MNXR102438. rxnDirection curated (PR #227)
- oxygen + pyridoxine => hydrogen peroxide + pyridoxal in the cytoplasm. pyridoxine oxidase (EC 1.4.3.5), encoded by PDX3 [YBR035C]. KEGG R01711; MetaNetX MNXR103363.
- ammonium + 2 H2O + 0.5 oxygen + pyridoxal => 2 hydrogen peroxide + pyridoxamine in the cytoplasm. pyridoxal oxidase (EC 1.4.3.5), encoded by PDX3 [YBR035C]. MetaNetX MNXR103365.
- H2O + pyridoxamine 5'-phosphate => phosphate + pyridoxamine in the cytoplasm. pyridoxamine phosphatase, no gene assigned. KEGG R02494; MetaNetX MNXR100763.

Subsystem: Vitamin b6 metabolism